Tetracycline biosynthesis in Enterobacter aerogenes EA1509E
Subsystem of Path2Models BMID000000142421, a genome-scale metabolic model of Enterobacter aerogenes EA1509E. It holds 1 reaction and 4 genes.
The model assigns no subsystems; reactions are grouped by the KEGG pathway of their KEGG reaction, so a group may be only a fragment of its pathway. Arrows are two-way because the pipeline did not curate directions.

- H(+) + malonyl-CoA(5-) + ADP + phosphate <-> acetyl-CoA(4-) + ATP + bicarbonate in the intracellular. Acetyl-CoA:carbon-dioxide ligase (ADP-forming) (EC 6.4.1.2), encoded by ST548_p4000 or ST548_p4001 or ST548_p5423 or ST548_p8155.